Lysine biosynthesis - Salmonella enterica subsp. enterica serovar Typhi CT18
KEGG pathway sty00300
Organism: Salmonella enterica subsp. enterica serovar Typhi CT18 (Prokaryotes > Bacteria > Enterobacteria > Salmonella)
Genes are placed on KEGG's reference pathway by orthology. The organism may not use every step.
Class: Metabolism > Amino acid metabolism

[Lysine biosynthesis, succinyl-DAP pathway, aspartate => lysine (module M00016, complete in this genome)]
1. L-Aspartate => 4-Phospho-L-aspartate. ATP + L-Aspartate <=> ADP + 4-Phospho-L-aspartate (R00480, EC 2.7.2.4). Catalysed by aspartate kinase: lysC (STY4416); bifunctional aspartokinase / homoserine dehydrogenase 1: thrA (STY0002); bifunctional aspartokinase / homoserine dehydrogenase 2: metL (STY3768).
2. 4-Phospho-L-aspartate => L-Aspartate 4-semialdehyde. L-Aspartate 4-semialdehyde + Orthophosphate + NADP+ <=> 4-Phospho-L-aspartate + NADPH + H+ (R02291, EC 1.2.1.11). Catalysed by aspartate-semialdehyde dehydrogenase: asd (STY4271).
3. L-Aspartate 4-semialdehyde => (2S,4S)-4-Hydroxy-2,3,4,5-tetrahydrodipicolinate. L-Aspartate 4-semialdehyde + Pyruvate <=> (2S,4S)-4-Hydroxy-2,3,4,5-tetrahydrodipicolinate + H2O (R10147, EC 4.3.3.7). Catalysed by 4-hydroxy-tetrahydrodipicolinate synthase: dapA (STY2727).
4. (2S,4S)-4-Hydroxy-2,3,4,5-tetrahydrodipicolinate => 2,3,4,5-Tetrahydrodipicolinate. 2,3,4,5-Tetrahydrodipicolinate + NAD+ + H2O <=> (2S,4S)-4-Hydroxy-2,3,4,5-tetrahydrodipicolinate + NADH + H+ (R04198, EC 1.17.1.8). Catalysed by 4-hydroxy-tetrahydrodipicolinate reductase: dapB (STY0073). Alternatively: 2,3,4,5-Tetrahydrodipicolinate + NADP+ + H2O <=> (2S,4S)-4-Hydroxy-2,3,4,5-tetrahydrodipicolinate + NADPH + H+ (R04199, EC 1.17.1.8). Catalysed by 4-hydroxy-tetrahydrodipicolinate reductase: dapB.
5. 2,3,4,5-Tetrahydrodipicolinate => N-Succinyl-2-L-amino-6-oxoheptanedioate. Succinyl-CoA + 2,3,4,5-Tetrahydrodipicolinate + H2O <=> CoA + N-Succinyl-2-L-amino-6-oxoheptanedioate (R04365, EC 2.3.1.117). Catalysed by 2,3,4,5-tetrahydropyridine-2,6-dicarboxylate N-succinyltransferase: dapD (STY0236).
6. N-Succinyl-2-L-amino-6-oxoheptanedioate <=> N-Succinyl-LL-2,6-diaminoheptanedioate. N-Succinyl-LL-2,6-diaminoheptanedioate + 2-Oxoglutarate <=> N-Succinyl-2-L-amino-6-oxoheptanedioate + L-Glutamate (R04475, EC 2.6.1.17). Catalysed by acetylornithine/N-succinyldiaminopimelate aminotransferase: argD (STY4328).
7. N-Succinyl-LL-2,6-diaminoheptanedioate => LL-2,6-Diaminoheptanedioate. N-Succinyl-LL-2,6-diaminoheptanedioate + H2O <=> Succinate + LL-2,6-Diaminoheptanedioate (R02734, EC 3.5.1.18). Catalysed by succinyl-diaminopimelate desuccinylase: dapE (STY2721).
8. LL-2,6-Diaminoheptanedioate <=> meso-2,6-Diaminoheptanedioate (R02735, EC 5.1.1.7). Catalysed by diaminopimelate epimerase: dapF (STY3612).
9. meso-2,6-Diaminoheptanedioate => L-Lysine. meso-2,6-Diaminoheptanedioate <=> L-Lysine + CO2 (R00451, EC 4.1.1.20). Catalysed by diaminopimelate decarboxylase: lysA (STY3157).

[Further reactions]
* meso-2,6-Diaminoheptanedioate => UDP-N-acetylmuramoyl-L-alanyl-gamma-D-glutamyl-meso-2,6-diaminopimelate. ATP + UDP-N-acetylmuramoyl-L-alanyl-D-glutamate + meso-2,6-Diaminoheptanedioate <=> ADP + Orthophosphate + UDP-N-acetylmuramoyl-L-alanyl-gamma-D-glutamyl-meso-2,6-diaminopimelate (R02788, EC 6.3.2.13). Catalysed by UDP-N-acetylmuramoyl-L-alanyl-D-glutamate--2,6-diaminopimelate ligase: murE (STY0143).
* UDP-N-acetylmuramoyl-L-alanyl-gamma-D-glutamyl-meso-2,6-diaminopimelate => UDP-N-acetylmuramoyl-L-alanyl-D-glutamyl-6-carboxy-L-lysyl-D-alanyl-D-alanine. ATP + UDP-N-acetylmuramoyl-L-alanyl-gamma-D-glutamyl-meso-2,6-diaminopimelate + D-Alanyl-D-alanine <=> ADP + Orthophosphate + UDP-N-acetylmuramoyl-L-alanyl-D-glutamyl-6-carboxy-L-lysyl-D-alanyl-D-alanine (R04617, EC 6.3.2.10). Catalysed by UDP-N-acetylmuramoyl-tripeptide--D-alanyl-D-alanine ligase: murF (STY0144).
* L-Homoserine <=> L-Aspartate 4-semialdehyde. L-Homoserine + NAD+ <=> L-Aspartate 4-semialdehyde + NADH + H+ (R01773, EC 1.1.1.3). Catalysed by bifunctional aspartokinase / homoserine dehydrogenase 1: thrA; bifunctional aspartokinase / homoserine dehydrogenase 2: metL.
* L-Homoserine <=> L-Aspartate 4-semialdehyde. L-Homoserine + NADP+ <=> L-Aspartate 4-semialdehyde + NADPH + H+ (R01775, EC 1.1.1.3). Catalysed by bifunctional aspartokinase / homoserine dehydrogenase 1: thrA; bifunctional aspartokinase / homoserine dehydrogenase 2: metL.

[Compounds on the reference map, across all species]
Acetyl-CoA; 2-Oxoglutarate; L-Lysine; L-Aspartate; L-Homoserine; 2-Oxoadipate; L-Aspartate 4-semialdehyde; N6-(L-1,3-Dicarboxypropyl)-L-lysine; LL-2,6-Diaminoheptanedioate; meso-2,6-Diaminoheptanedioate; L-2-Aminoadipate; (R)-2-Hydroxybutane-1,2,4-tricarboxylate; 4-Phospho-L-aspartate; L-2-Amino-6-oxoheptanedioate; 2,3,4,5-Tetrahydrodipicolinate; (Z)-But-1-ene-1,2,4-tricarboxylate; L-2-Aminoadipate 6-semialdehyde; N6-Acetyl-LL-2,6-diaminoheptanedioate; N-Succinyl-LL-2,6-diaminoheptanedioate; N-Succinyl-2-L-amino-6-oxoheptanedioate; UDP-N-acetylmuramoyl-L-alanyl-gamma-D-glutamyl-meso-2,6-diaminopimelate; UDP-N-acetylmuramoyl-L-alanyl-D-glutamyl-6-carboxy-L-lysyl-D-alanyl-D-alanine; alpha-Aminoadipoyl-S-acyl enzyme; N-Acetyl-L-2-amino-6-oxopimelate; L-2-Aminoadipate adenylate; Homoisocitrate; L-Pyrrolysine; LysW-gamma-L-alpha-aminoadipate; LysW-gamma-L-alpha-aminoadipyl 6-phosphate; LysW-gamma-L-alpha-aminoadipate 6-semialdehyde; LysW-gamma-L-lysine; (2S,4S)-4-Hydroxy-2,3,4,5-tetrahydrodipicolinate; (2R,3R)-3-Methylornithine; (2R,3R)-3-Methylornithinyl-N6-lysine; (2R,3R)-3-Methylglutamyl-5-semialdehyde-N6-lysine

[Modules complete in this genome]
* Lysine biosynthesis, succinyl-DAP pathway, aspartate => lysine (M00016)

[Related pathways]
* Glycolysis / Gluconeogenesis; Citrate cycle (TCA cycle); Alanine, aspartate and glutamate metabolism; Glycine, serine and threonine metabolism; Lysine degradation; Peptidoglycan biosynthesis; Pyruvate metabolism
